A KEGG organism pathway
Organism: Calothrix sp. PCC 6303 (Prokaryotes > Bacteria > Cyanobacteriota > Calothrix)
The steps and any description are KEGG's general ones. This genome's genes are matched to them by orthology.

[Reaction sequence 1]
1) Triacylglycerol => 1,2-Diacyl-sn-glycerol. Triacylglycerol + H2O <=> 1,2-Diacyl-sn-glycerol + Fatty acid (R02250, EC 3.1.1.3). Catalysed by triacylglycerol lipase: Cal6303_3246.
2) 1,2-Diacyl-sn-glycerol => 1-Acylglycerol. 1,2-Diacyl-sn-glycerol + H2O <=> 1-Acylglycerol + Fatty acid (R02687, EC 3.1.1.3). Catalysed by triacylglycerol lipase: Cal6303_3246.
3) 1-Acylglycerol => Glycerol. 1-Acylglycerol + H2O <=> Glycerol + Fatty acid (R01351, EC 3.1.1.23). Catalysed by acylglycerol lipase: Cal6303_0572.

[Reaction sequence 2 (genes listed for only part of it)]
1) sn-Glycerol 3-phosphate => 1-Acyl-sn-glycerol 3-phosphate. Reaction R00851. No gene is listed for this step.
2) 1-Acyl-sn-glycerol 3-phosphate => Phosphatidate. Phosphatidate + CoA <=> 1-Acyl-sn-glycerol 3-phosphate + Acyl-CoA (R02241, EC 2.3.1.51). Catalysed by 1-acyl-sn-glycerol-3-phosphate acyltransferase: Cal6303_1526.
3) Phosphatidate => 1,2-Diacyl-sn-glycerol. Reaction R02239. No gene is listed for this step.
4) 1,2-Diacyl-sn-glycerol => Triacylglycerol. Triacylglycerol + CoA <=> 1,2-Diacyl-sn-glycerol + Acyl-CoA (R02251, EC 2.3.1.20). Catalysed by diacylglycerol/phytol O-acyltransferase: Cal6303_1137.

[Further reactions]
UDP-glucose => UDP-6-sulfoquinovose. UDP-glucose + Sulfite <=> UDP-6-sulfoquinovose + H2O (R05775, EC 3.13.1.1). Catalysed by UDP-sulfoquinovose synthase: Cal6303_5414.
Glycerol => sn-Glycerol 3-phosphate. ATP + Glycerol <=> ADP + sn-Glycerol 3-phosphate (R00847, EC 2.7.1.30). Catalysed by glycerol kinase: Cal6303_0998.
Acyl phosphate + sn-Glycerol 3-phosphate => 1-Acyl-sn-glycerol 3-phosphate. Acyl phosphate + sn-Glycerol 3-phosphate <=> 1-Acyl-sn-glycerol 3-phosphate + Orthophosphate (R12241, EC 2.3.1.275). Catalysed by acyl phosphate:glycerol-3-phosphate acyltransferase: Cal6303_0564.
1,2-Diacyl-sn-glycerol => Phosphatidate. ATP + 1,2-Diacyl-sn-glycerol <=> ADP + Phosphatidate (R02240, EC 2.7.1.107). Catalysed by diacylglycerol kinase (ATP): Cal6303_4027.
1,2-Diacyl-sn-glycerol => 3-D-Glucosyl-1,2-diacylglycerol. UDP-glucose + 1,2-Diacyl-sn-glycerol <=> UDP + 3-D-Glucosyl-1,2-diacylglycerol (R02689, EC 2.4.1.336). Catalysed by 1,2-diacylglycerol 3-beta-glucosyltransferase: Cal6303_1916.
Glycerone => Glycerone phosphate. Phosphoenolpyruvate + Glycerone <=> Pyruvate + Glycerone phosphate (R01012, EC 2.7.1.121). Catalysed by phosphoenolpyruvate---glycerone phosphotransferase subunit DhaK: Cal6303_5240; phosphoenolpyruvate---glycerone phosphotransferase subunit DhaL: Cal6303_5239.
D-Glyceraldehyde <=> D-Glycerate. D-Glyceraldehyde + NAD+ + H2O <=> D-Glycerate + NADH + H+ (R01752, EC 1.2.1.3). Catalysed by aldehyde dehydrogenase (NAD+): Cal6303_4914.
D-Glycerate => 3-Phospho-D-glycerate. ATP + D-Glycerate <=> ADP + 3-Phospho-D-glycerate (R01514, EC 2.7.1.31). Catalysed by D-glycerate 3-kinase: Cal6303_1629.
D-Glycerate => 2-Phospho-D-glycerate. D-Glycerate + ATP <=> 2-Phospho-D-glycerate + ADP (R08572, EC 2.7.1.165). Catalysed by glycerate 2-kinase: Cal6303_2056.
Acyl-[acyl-carrier protein] => Acyl phosphate. Acyl-[acyl-carrier protein] + Orthophosphate <=> Acyl phosphate + Acyl-carrier protein (R12240, EC 2.3.1.274). Catalysed by phosphate acyltransferase: Cal6303_4579.

Name of this pathway: Glycerolipid metabolism - Calothrix sp. PCC 6303
KEGG pathway calt00561
Class: Metabolism > Lipid metabolism

[Modules complete in this genome]
Acylglycerol degradation (M00098)
